Fatty acid biosynthesis in Helicobacter pylori P12
Subsystem of 570508.6 (emmamglass/PATHGENN), a genome-scale metabolic model of Helicobacter pylori P12. It holds 39 reactions and 11 genes.
The model file names no subsystems; reactions are grouped by the subsystem or pathway that their identifiers have in BiGG, VMH, KEGG or MetaCyc, so a group may be only a fragment of its pathway.
The model names genes by KEGG entries, such as pmx:PERMA_1399. These are probably homologs, not this organism's own genes.

1. (3R)-3-Hydroxypalmitoyl-[acyl-carrier-protein]:NADP+ oxidoreductase, EC 1.1.1.100, 2.3.1.85, 2.3.1.86
   R-3-hydroxypalmitoyl-acyl-carrierprotein- + NADP + 2 H+ <-> 3-oxohexadecanoyl-acp + NADPH  (cytosol)
   Genes: pmx:PERMA_1399 or hpp:HPP12_0567

2. 3-oxoacyl-[acyl-carrier-protein] synthase, EC 2.3.1.179, 2.3.1.180, 2.3.1.41
   Myristoyl-ACP + Malonyl-acyl-carrierprotein- <-> CO2 + 3-oxohexadecanoyl-acp + ACP  (cytosol)
   Genes: hpp:HPP12_0565

3. 3-oxo-hexanoyl-[acyl-carrier protein] synthase, EC 2.3.1.179, 2.3.1.180, 2.3.1.41
   Butyryl-ACP + Malonyl-acyl-carrierprotein- <-> CO2 + 3-Oxohexanoyl-[acp] + ACP  (cytosol)
   Genes: hpp:HPP12_0565

4. 3-Hydroxyhexanoyl-[Acyl-Carrier Protein] Reductase, EC 1.1.1.100, 2.3.1.85, 2.3.1.86
   D-3-Hydroxyhexanoyl-[acp] + NADP <-> 3-Oxohexanoyl-[acp] + NADPH  (cytosol)
   Genes: pmx:PERMA_1399 or hpp:HPP12_0567

5. 3-oxo-decanoyl-[acyl-carrier protein] synthase, EC 2.3.1.179, 2.3.1.180, 2.3.1.41
   Octanoyl-ACP + Malonyl-acyl-carrierprotein- <-> CO2 + 3-oxodecanoyl-acp + ACP  (cytosol)
   Genes: hpp:HPP12_0565

6. (3R)-3-Hydroxydecanoyl-[acyl-carrier-protein]:NADP+ oxidoreductase, EC 1.1.1.100, 2.3.1.85, 2.3.1.86
   (R)-3-Hydroxydecanoyl-[acyl-carrier protein] + NADP <-> 3-oxodecanoyl-acp + NADPH + H+  (cytosol)
   Genes: pmx:PERMA_1399 or hpp:HPP12_0567

7. Beta-Ketoacyl-Acp Synthetase, EC 2.3.1.179, 2.3.1.180, 2.3.1.41
   Dodecanoyl-ACP + Malonyl-acyl-carrierprotein- <-> CO2 + 3-oxotetradecanoyl-acp + ACP  (cytosol)
   Genes: hpp:HPP12_0565

8. 3-Oxo-Meristoyl-[Acyl-Carrier Protein] Reductase, EC 1.1.1.100, 2.3.1.85, 2.3.1.86
   NADP + HMA <-> 3-oxotetradecanoyl-acp + NADPH  (cytosol)
   Genes: pmx:PERMA_1399 or hpp:HPP12_0567

9. 3-oxo-octanoyl-[acyl-carrier protein] synthase, EC 2.3.1.179, 2.3.1.180, 2.3.1.41
   Hexanoyl-ACP + H+ + Malonyl-acyl-carrierprotein- <-> CO2 + 3-oxooctanoyl-acp + ACP  (cytosol)
   Genes: hpp:HPP12_0565

10. (3R)-3-Hydroxyoctanoyl-[acyl-carrier-protein]:NADP+ oxidoreductase, EC 1.1.1.100, 2.3.1.85, 2.3.1.86
   (R)-3-Hydroxyoctanoyl-[acyl-carrier protein] + NADP <-> 3-oxooctanoyl-acp + NADPH + H+  (cytosol)
   Genes: pmx:PERMA_1399 or hpp:HPP12_0567

11. Acetoacetyl-[Acyl-Carrier Protein] Synthase, EC 2.3.1.179, 2.3.1.180, 2.3.1.41
   Acetyl-ACP + Malonyl-acyl-carrierprotein- <-> CO2 + Acetoacetyl-ACP + ACP  (cytosol)
   Genes: hpp:HPP12_0565

12. (3R)-3-Hydroxybutanoyl-[acyl-carrier protein]:NADP+ oxidoreductase, EC 1.1.1.100, 2.3.1.85, 2.3.1.86
   (R)-3-Hydroxybutanoyl-[acyl-carrier protein] + NADP <-> Acetoacetyl-ACP + NADPH  (cytosol)
   Genes: pmx:PERMA_1399 or hpp:HPP12_0567

13. 3-oxo-dodecanoyl-[acyl-carrier protein] synthase, EC 2.3.1.179, 2.3.1.180, 2.3.1.41
   Decanoyl-ACP + Malonyl-acyl-carrierprotein- <-> CO2 + 3-oxododecanoyl-acp + ACP  (cytosol)
   Genes: hpp:HPP12_0565

14. 3-Oxo-Dodecanoyl-[Acyl-Carrier Protein] Reductase, EC 1.1.1.100, 2.3.1.85, 2.3.1.86
   D-3-Hydroxydodecanoyl-[acp] + NADP <-> 3-oxododecanoyl-acp + NADPH  (cytosol)
   Genes: pmx:PERMA_1399 or hpp:HPP12_0567

15. 3-Oxoacyl-[Acyl-Carrier-Protein] Synthase Homolog, EC 2.3.1.-, 2.3.1.179, 2.3.1.41
   hexadecanoyl-acp + H+ + Malonyl-acyl-carrierprotein- <-> 3-Oxostearoyl-[acp] + CO2 + ACP  (cytosol)
   Genes: hpp:HPP12_0565

16. FabD, EC 2.3.1.39, 2.3.1.85, 2.3.1.86
   H+ + Malonyl-CoA + ACP <-> CoA + Malonyl-acyl-carrierprotein-  (cytosol)
   Genes: hhp:HPSH112_00435

17. Fatty-Acid Synthase, EC 2.3.1.85, 2.3.1.86, 4.2.1.58
   (R)-3-Hydroxyoctanoyl-[acyl-carrier protein] <-> (2E)-Octenoyl-[acp] + H2O  (cytosol)
   Genes: hpp:HPP12_1371

18. Enoyl-[Acyl-Carrier-Protein] Reductase (Nadph) (N-C8:0), EC 1.3.1.10, 1.3.1.39, 2.3.1.85
   NADPH + H+ + (2E)-Octenoyl-[acp] <-> NADP + Octanoyl-ACP  (cytosol)
   Genes: hpp:HPP12_0196

19. Trans Oct-2-Enoyl-[Acp] Reductase, EC 1.3.1.9, 2.3.1.86
   NAD + Octanoyl-ACP <-> NADH + H+ + (2E)-Octenoyl-[acp]  (cytosol)
   Genes: hpp:HPP12_0196

20. Fatty-Acid Synthase, EC 2.3.1.85, 2.3.1.86, 4.2.1.58
   D-3-Hydroxyhexanoyl-[acp] <-> (2E)-Hexenoyl-[acp] + H2O  (cytosol)
   Genes: hpp:HPP12_1371

21. Enoyl-[Acyl-Carrier-Protein] Reductase (Nadph) (N-C6:0), EC 1.3.1.10, 1.3.1.39, 2.3.1.85
   NADPH + H+ + (2E)-Hexenoyl-[acp] <-> NADP + Hexanoyl-ACP  (cytosol)
   Genes: hpp:HPP12_0196

22. Trans Hex-2-Enoyl-[Acp]-Reductase, EC 1.3.1.9, 2.3.1.86
   NAD + Hexanoyl-ACP <-> NADH + H+ + (2E)-Hexenoyl-[acp]  (cytosol)
   Genes: hpp:HPP12_0196

23. Fatty-Acid Synthase, EC 2.3.1.85, 2.3.1.86, 4.2.1.58
   (R)-3-Hydroxydecanoyl-[acyl-carrier protein] <-> (2E)-Decenoyl-[acp] + H2O + H+  (cytosol)
   Genes: hpp:HPP12_1371

24. 2enoyl-acp reductase (c10:0), EC 1.3.1.9, 2.3.1.86
   NAD + Decanoyl-ACP <-> NADH + 2 H+ + (2E)-Decenoyl-[acp]  (cytosol)
   Genes: hpp:HPP12_0196

25. Enoyl-[Acyl-Carrier-Protein] Reductase (Nadph) (N-C10:0), EC 1.3.1.10, 2.3.1.85
   NADPH + 2 H+ + (2E)-Decenoyl-[acp] <-> NADP + Decanoyl-ACP  (cytosol)
   Genes: hpp:HPP12_0196

26. Crotonoyl-[Acyl-Carrier-Protein] Hydratase, EC 4.2.1.58
   (R)-3-Hydroxybutanoyl-[acyl-carrier protein] <-> But-2-enoyl-[acyl-carrier protein] + H2O  (cytosol)
   Genes: hpp:HPP12_1371

27. 2enoyl-acp reductase (c4:0), EC 1.3.1.9, 2.3.1.86
   NAD + Butyryl-ACP <-> NADH + 2 H+ + But-2-enoyl-[acyl-carrier protein]  (cytosol)
   Genes: hpp:HPP12_0196

28. Enoyl-[Acyl-Carrier-Protein] Reductase (Nadph) (N-C4:0), EC 1.3.1.10
   NADPH + 2 H+ + But-2-enoyl-[acyl-carrier protein] <-> NADP + Butyryl-ACP  (cytosol)
   Genes: hpp:HPP12_0196

29. Fatty-Acid Synthase, EC 2.3.1.85, 2.3.1.86, 4.2.1.58
   D-3-Hydroxydodecanoyl-[acp] <-> (2E)-Dodecenoyl-[acp] + H2O  (cytosol)
   Genes: hpp:HPP12_1371

30. Trans Dodec-2-Enoyl-[Acp] Reductase, EC 1.3.1.9, 2.3.1.86
   NAD + Dodecanoyl-ACP <-> NADH + 2 H+ + (2E)-Dodecenoyl-[acp]  (cytosol)
   Genes: hpp:HPP12_0196

31. Enoyl-[Acyl-Carrier-Protein] Reductase (Nadph) (N-C12:0), EC 1.3.1.10, 1.3.1.39, 2.3.1.85
   NADPH + 2 H+ + (2E)-Dodecenoyl-[acp] <-> NADP + Dodecanoyl-ACP  (cytosol)
   Genes: hpp:HPP12_0196

32. Fatty-Acid Synthase, EC 2.3.1.85, 2.3.1.86, 4.2.1.59
   HMA <-> (2E)-Tetradecenoyl-[acp] + H2O  (cytosol)
   Genes: hpp:HPP12_1371

33. C-acyltransferase(decarboxylating, oxoacyl- and enoyl-reducing), EC 1.3.1.9, 2.3.1.86
   NAD + Myristoyl-ACP <-> NADH + 2 H+ + (2E)-Tetradecenoyl-[acp]  (cytosol)
   Genes: hpp:HPP12_0196

34. C-acyltransferase(decarboxylating, oxoacyl- and enoyl-reducing and, EC 1.3.1.10, 2.3.1.85
   NADP + Myristoyl-ACP <-> NADPH + 2 H+ + (2E)-Tetradecenoyl-[acp]  (cytosol)
   Genes: hpp:HPP12_0196

35. Fatty-Acid Synthase, EC 2.3.1.85, 2.3.1.86, 4.2.1.61
   2 H+ + R-3-hydroxypalmitoyl-acyl-carrierprotein- <-> (2E)-Hexadecenoyl-[acp] + H2O  (cytosol)
   Genes: hpp:HPP12_1371

36. Hexadecanoyl-[Acyl-Carrier Protein:Malonyl-Coa, EC 1.3.1.10, 2.3.1.85
   NADPH + H+ + (2E)-Hexadecenoyl-[acp] <-> NADP + hexadecanoyl-acp  (cytosol)
   Genes: hpp:HPP12_0196

37. 2enoyl-acp reductase (c16:0), EC 1.3.1.9, 2.3.1.86
   NAD + hexadecanoyl-acp <-> NADH + H+ + (2E)-Hexadecenoyl-[acp]  (cytosol)
   Genes: hpp:HPP12_0196

38. ACCOACr, EC 6.4.1.2
   ATP + Acetyl-CoA + H2CO3 -> Malonyl-CoA + ADP + Phosphate + H+  (cytosol)
   Genes: hpp:HPP12_0564 or hpp:HPP12_1050 or hpp:HPP12_1051 or hpp:HPP12_0946

39. Acyl-Coenzyme A Ligase, EC 6.2.1.3
   Palmitate + ATP + CoA -> Palmitoyl-CoA + PPi + AMP + H+  (cytosol)
   Genes: ful:C4N20_00865

Genes: pmx:PERMA_1399, hpp:HPP12_0567, hpp:HPP12_1371, hpp:HPP12_0565, hpp:HPP12_0564, hpp:HPP12_1050, hpp:HPP12_1051, hpp:HPP12_0946, hpp:HPP12_0196, ful:C4N20_00865, hhp:HPSH112_00435